Carbon metabolism - Microbacterium protaetiae
KEGG pathway mprt01200
Organism: Microbacterium protaetiae (Prokaryotes > Bacteria > Actinomycetota > Microbacterium)
The steps and any description are KEGG's general ones. This genome's genes are matched to them by orthology.
Class: Pathway map

Carbon metabolism is the most basic aspect of life. This map presents an overall view of central carbon metabolism, where the number of carbons is shown for each compound denoted by a circle, excluding a cofactor (CoA, CoM, THF, or THMPT) that is replaced by an asterisk. The map contains carbon utilization pathways of glycolysis (map00010), pentose phosphate pathway (map00030), and citrate cycle (map00020), and six known carbon fixation pathways (map00710 and map00720) as well as some pathways of methane metabolism (map00680). The six carbon fixation pathways are: (1) reductive pentose phosphate cycle (Calvin cycle) in plants and cyanobacteria that perform oxygenic photosynthesis, (2) reductive citrate cycle in photosynthetic green sulfur bacteria and some chemolithoautotrophs, (3) 3-hydroxypropionate bi-cycle in photosynthetic green nonsulfur bacteria, two variants of 4-hydroxybutyrate pathways in Crenarchaeota called (4) hydroxypropionate-hydroxybutyrate cycle and (5) dicarboxylate-hydroxybutyrate cycle, and (6) reductive acetyl-CoA pathway in methanogenic bacteria.

Pentose phosphate pathway (Pentose phosphate cycle) (module M00004, complete in this genome):
Step 1: beta-D-Glucose 6-phosphate => D-Glucono-1,5-lactone 6-phosphate. beta-D-Glucose 6-phosphate + NADP+ <=> D-Glucono-1,5-lactone 6-phosphate + NADPH + H+ (R02736, EC 1.1.1.363, 1.1.1.49). Catalysed by glucose-6-phosphate 1-dehydrogenase: ET475_04865, ET475_17240. Alternatively: beta-D-Glucose 6-phosphate + NAD+ <=> D-Glucono-1,5-lactone 6-phosphate + NADH + H+ (R10907, EC 1.1.1.363). Catalysed by glucose-6-phosphate 1-dehydrogenase: ET475_04865, ET475_17240.
Step 2: D-Glucono-1,5-lactone 6-phosphate => 6-Phospho-D-gluconate. D-Glucono-1,5-lactone 6-phosphate + H2O <=> 6-Phospho-D-gluconate (R02035, EC 3.1.1.31). Catalysed by 6-phosphogluconolactonase: pgl (ET475_17250).
Step 3: 6-Phospho-D-gluconate => D-Ribulose 5-phosphate. 6-Phospho-D-gluconate + NADP+ <=> D-Ribulose 5-phosphate + CO2 + NADPH + H+ (R01528, EC 1.1.1.44). Catalysed by 6-phosphogluconate dehydrogenase: gnd (ET475_01590), gndA (ET475_13410). Alternatively: 6-Phospho-D-gluconate + NAD+ <=> D-Ribulose 5-phosphate + CO2 + NADH + H+ (R10221, EC 1.1.1.343). Catalysed by 6-phosphogluconate dehydrogenase: gnd, gndA.
Step 4: D-Ribulose 5-phosphate <=> D-Xylulose 5-phosphate (R01529, EC 5.1.3.1). Catalysed by ribulose-phosphate 3-epimerase: rpe (ET475_15420).
Step 5: From the product of step 3: D-Ribulose 5-phosphate <=> D-Ribose 5-phosphate. D-Ribose 5-phosphate <=> D-Ribulose 5-phosphate (R01056, EC 5.3.1.6). Catalysed by ribose 5-phosphate isomerase B: ET475_09050, ET475_16785.
Step 6: D-Ribose 5-phosphate + D-Xylulose 5-phosphate <=> Sedoheptulose 7-phosphate + D-Glyceraldehyde 3-phosphate. Sedoheptulose 7-phosphate + D-Glyceraldehyde 3-phosphate <=> D-Ribose 5-phosphate + D-Xylulose 5-phosphate (R01641, EC 2.2.1.1). Catalysed by transketolase: ET475_06350, ET475_06355, ET475_17225.
Step 7: Sedoheptulose 7-phosphate + D-Glyceraldehyde 3-phosphate <=> D-Erythrose 4-phosphate + D-Fructose 6-phosphate (R08575, EC 2.2.1.2). Catalysed by transaldolase: tal (ET475_17230).
Step 8: D-Erythrose 4-phosphate + D-Xylulose 5-phosphate <=> D-Fructose 6-phosphate + D-Glyceraldehyde 3-phosphate. D-Fructose 6-phosphate + D-Glyceraldehyde 3-phosphate <=> D-Erythrose 4-phosphate + D-Xylulose 5-phosphate (R01067, EC 2.2.1.1). Catalysed by transketolase: ET475_06350, ET475_06355, ET475_17225.
Step 9: D-Fructose 6-phosphate <=> alpha-D-Glucose 6-phosphate. alpha-D-Glucose 6-phosphate <=> D-Fructose 6-phosphate (R13199, EC 5.3.1.9). Catalysed by glucose-6-phosphate isomerase: ET475_10420, ET475_17235.
Step 10: alpha-D-Glucose 6-phosphate <=> beta-D-Glucose 6-phosphate (R02739, EC 5.3.1.9). Catalysed by glucose-6-phosphate isomerase: ET475_10420, ET475_17235.

Glycolysis (Embden-Meyerhof pathway), glucose => pyruvate (module M00001, complete in this genome):
Step 1: alpha-D-Glucose => alpha-D-Glucose 6-phosphate. ATP + alpha-D-Glucose <=> ADP + alpha-D-Glucose 6-phosphate (R01786, EC 2.7.1.2). Catalysed by glucokinase: ET475_04735; glucokinase: ET475_02290. Alternatively: Polyphosphate + alpha-D-Glucose <=> Polyphosphate + alpha-D-Glucose 6-phosphate (R02189, EC 2.7.1.63). Catalysed by polyphosphate glucokinase: ET475_15980.
Step 2: alpha-D-Glucose 6-phosphate <=> D-Fructose 6-phosphate. Reaction R13199 (ET475_10420, ET475_17235), as in step 9 of module M00004.
Step 3: D-Fructose 6-phosphate => D-Fructose 1,6-bisphosphate. ATP + D-Fructose 6-phosphate <=> ADP + D-Fructose 1,6-bisphosphate (R00756, EC 2.7.1.11). Catalysed by 6-phosphofructokinase 2: ET475_12935; ATP-dependent phosphofructokinase / diphosphate-dependent phosphofructokinase: ET475_12720.
Step 4: D-Fructose 1,6-bisphosphate <=> Glycerone phosphate + D-Glyceraldehyde 3-phosphate (R01068, EC 4.1.2.13). Catalysed by fructose-bisphosphate aldolase, class II: fbaA (ET475_13780).
Step 5: Glycerone phosphate <=> D-Glyceraldehyde 3-phosphate. D-Glyceraldehyde 3-phosphate <=> Glycerone phosphate (R01015, EC 5.3.1.1). Catalysed by triosephosphate isomerase (TIM): ET475_09055, ET475_17265.
Step 6: D-Glyceraldehyde 3-phosphate <=> 3-Phospho-D-glyceroyl phosphate. D-Glyceraldehyde 3-phosphate + Orthophosphate + NAD+ <=> 3-Phospho-D-glyceroyl phosphate + NADH + H+ (R01061, EC 1.2.1.12). Catalysed by glyceraldehyde 3-phosphate dehydrogenase (phosphorylating): gap (ET475_17275).
Step 7: 3-Phospho-D-glyceroyl phosphate <=> 3-Phospho-D-glycerate. ATP + 3-Phospho-D-glycerate <=> ADP + 3-Phospho-D-glyceroyl phosphate (R01512, EC 2.7.2.3). Catalysed by phosphoglycerate kinase: ET475_17270.
Step 8: 3-Phospho-D-glycerate <=> 2-Phospho-D-glycerate. 2-Phospho-D-glycerate <=> 3-Phospho-D-glycerate (R01518, EC 5.4.2.11). Catalysed by 2,3-bisphosphoglycerate-dependent phosphoglycerate mutase: ET475_01250.
Step 9: 2-Phospho-D-glycerate <=> Phosphoenolpyruvate. 2-Phospho-D-glycerate <=> Phosphoenolpyruvate + H2O (R00658, EC 4.2.1.11). Catalysed by enolase 1/2/3: ET475_13530.
Step 10: Phosphoenolpyruvate => Pyruvate. ATP + Pyruvate <=> ADP + Phosphoenolpyruvate (R00200, EC 2.7.1.40). Catalysed by pyruvate kinase: pyk (ET475_15355).

Citrate cycle (TCA cycle, Krebs cycle) (module M00009, complete in this genome):
Step 1: Acetyl-CoA + Oxaloacetate <=> Citrate. Citrate + CoA <=> Acetyl-CoA + H2O + Oxaloacetate (R00351, EC 2.3.3.1, 2.3.3.5). Catalysed by citrate synthase: ET475_14120, ET475_14205, ET475_14210; 2-methylcitrate synthase: ET475_03605.
Step 2: Citrate => Isocitrate. Citrate <=> cis-Aconitate + H2O (R01325, EC 4.2.1.3). Catalysed by aconitate hydratase: ET475_09475, acnA (ET475_15835). Then: Isocitrate <=> cis-Aconitate + H2O (R01900, EC 4.2.1.3). Catalysed by aconitate hydratase: ET475_09475, acnA. Alternatively: Citrate <=> Isocitrate (R01324, EC 4.2.1.3). Catalysed by aconitate hydratase: ET475_09475, acnA.
Step 3: Isocitrate => 2-Oxoglutarate. Isocitrate + NADP+ <=> Oxalosuccinate + NADPH + H+ (R01899, EC 1.1.1.42). Catalysed by isocitrate dehydrogenase: ET475_02320. Then: Oxalosuccinate <=> 2-Oxoglutarate + CO2 (R00268, EC 1.1.1.42). Catalysed by isocitrate dehydrogenase: ET475_02320. Alternatively: Isocitrate + NADP+ <=> 2-Oxoglutarate + CO2 + NADPH + H+ (R00267, EC 1.1.1.42). Catalysed by isocitrate dehydrogenase: ET475_02320.
Step 4: 2-Oxoglutarate + Enzyme N6-(lipoyl)lysine => [Dihydrolipoyllysine-residue succinyltransferase] S-succinyldihydrolipoyllysine. 2-Oxoglutarate + Thiamin diphosphate <=> 3-Carboxy-1-hydroxypropyl-ThPP + CO2 (R00621, EC 1.2.4.2). Catalysed by multifunctional 2-oxoglutarate metabolism enzyme: ET475_12270. Then: 3-Carboxy-1-hydroxypropyl-ThPP + Enzyme N6-(lipoyl)lysine <=> [Dihydrolipoyllysine-residue succinyltransferase] S-succinyldihydrolipoyllysine + Thiamin diphosphate (R03316, EC 1.2.4.2). Catalysed by multifunctional 2-oxoglutarate metabolism enzyme: ET475_12270. Alternatively: 2-Oxoglutarate + Enzyme N6-(lipoyl)lysine <=> [Dihydrolipoyllysine-residue succinyltransferase] S-succinyldihydrolipoyllysine + CO2 (R01700, EC 1.2.4.2). Catalysed by multifunctional 2-oxoglutarate metabolism enzyme: ET475_12270.
Step 5: [Dihydrolipoyllysine-residue succinyltransferase] S-succinyldihydrolipoyllysine => Succinyl-CoA + Enzyme N6-(dihydrolipoyl)lysine. Succinyl-CoA + Enzyme N6-(dihydrolipoyl)lysine <=> CoA + [Dihydrolipoyllysine-residue succinyltransferase] S-succinyldihydrolipoyllysine (R02570, EC 2.3.1.61). Catalysed by multifunctional 2-oxoglutarate metabolism enzyme: ET475_12270.
Step 6: Enzyme N6-(dihydrolipoyl)lysine => Enzyme N6-(lipoyl)lysine. Enzyme N6-(dihydrolipoyl)lysine + NAD+ <=> Enzyme N6-(lipoyl)lysine + NADH + H+ (R07618, EC 1.8.1.4). Catalysed by dihydrolipoyl dehydrogenase: lpdA (ET475_15930), lpdA (ET475_17655).
Step 7: Succinyl-CoA <=> Succinate. ATP + Succinate + CoA <=> ADP + Orthophosphate + Succinyl-CoA (R00405, EC 6.2.1.5). Catalysed by succinyl-CoA synthetase alpha subunit: sucD (ET475_02385); succinyl-CoA synthetase beta subunit: ET475_02390.
Step 8: Succinate <=> Fumarate. Quinone + Succinate <=> Hydroquinone + Fumarate (R02164, EC 1.3.5.1). Catalysed by succinate dehydrogenase flavoprotein subunit: ET475_01670; succinate dehydrogenase iron-sulfur subunit: ET475_01675; succinate dehydrogenase cytochrome b subunit: sdhC (ET475_01660); succinate dehydrogenase membrane anchor subunit: ET475_01665.
Step 9: Fumarate <=> (S)-Malate. (S)-Malate <=> Fumarate + H2O (R01082, EC 4.2.1.2). Catalysed by fumarate hydratase, class II: ET475_13725.
Step 10: (S)-Malate => Oxaloacetate. (S)-Malate + NAD+ <=> Oxaloacetate + NADH + H+ (R00342, EC 1.1.1.37). Catalysed by malate dehydrogenase: ET475_07995. Alternatively: (S)-Malate + Quinone <=> Oxaloacetate + Hydroquinone (R00361, EC 1.1.5.4). Catalysed by malate dehydrogenase (quinone): mqo (ET475_01485).

Methylcitrate cycle (module M00982, complete in this genome):
Step 1: Oxaloacetate + Propanoyl-CoA <=> 2-Methylcitrate. 2-Methylcitrate + CoA <=> Propanoyl-CoA + Oxaloacetate + H2O (R00931, EC 2.3.3.5). Catalysed by 2-methylcitrate synthase: ET475_03605.
Step 2: 2-Methylcitrate => 2-Methyl-trans-aconitate. Reaction R11263. No gene is listed for this step.
Step 3: 2-Methyl-trans-aconitate => (Z)-But-2-ene-1,2,3-tricarboxylate. Reaction R11264. No gene is listed for this step.
  Alternative to steps 2-3: 2-Methylcitrate => (Z)-But-2-ene-1,2,3-tricarboxylate. 2-Methylcitrate <=> (Z)-But-2-ene-1,2,3-tricarboxylate + H2O (R04424, EC 4.2.1.79). Catalysed by 2-methylcitrate dehydratase: ET475_03615.
Step 4: (Z)-But-2-ene-1,2,3-tricarboxylate <=> (2S,3R)-3-Hydroxybutane-1,2,3-tricarboxylate. (2S,3R)-3-Hydroxybutane-1,2,3-tricarboxylate <=> (Z)-But-2-ene-1,2,3-tricarboxylate + H2O (R04425, EC 4.2.1.99). Catalysed by aconitate hydratase A / 2-methylisocitrate dehydratase: ET475_09475, acnA.
Step 5: (2S,3R)-3-Hydroxybutane-1,2,3-tricarboxylate <=> Succinate. (2S,3R)-3-Hydroxybutane-1,2,3-tricarboxylate <=> Pyruvate + Succinate (R00409, EC 4.1.3.30). Catalysed by isocitrate/methylisocitrate lyase: aceA (ET475_11255); methylisocitrate lyase: prpB (ET475_03610).
Step 6: Succinate <=> Fumarate. Reaction R02164 (ET475_01670, ET475_01675, sdhC, ET475_01665), as in step 8 of module M00009.
Step 7: Fumarate <=> (S)-Malate. Reaction R01082 (ET475_13725), as in step 9 of module M00009.
Step 8: (S)-Malate => Oxaloacetate. Reaction R00342 (ET475_07995), as in step 10 of module M00009. Alternatively: Reaction R00361 (mqo), as in step 10 of module M00009.

Glyoxylate cycle (module M00012, complete in this genome):
Step 1: Acetyl-CoA + Oxaloacetate <=> Citrate. Reaction R00351 (ET475_14120, ET475_14205, ET475_14210, ET475_03605), as in step 1 of module M00009.
Step 2: Citrate => cis-Aconitate. Reaction R01325 (ET475_09475, acnA), as in step 2 of module M00009.
Step 3: cis-Aconitate => Isocitrate. Reaction R01900 (ET475_09475, acnA), as in step 2 of module M00009.
Step 4: Isocitrate => Glyoxylate. Isocitrate <=> Succinate + Glyoxylate (R00479, EC 4.1.3.1). Catalysed by isocitrate/methylisocitrate lyase: aceA.
Step 5: Acetyl-CoA + Glyoxylate <=> (S)-Malate. (S)-Malate + CoA <=> Acetyl-CoA + H2O + Glyoxylate (R00472, EC 2.3.3.9). Catalysed by malate synthase: aceB (ET475_11250).
Step 6: (S)-Malate <=> Oxaloacetate. Reaction R00342 (ET475_07995), as in step 10 of module M00009.

Glycine cleavage system (module M00621, complete in this genome):
Step 1: Glycine + Lipoylprotein <=> [Protein]-S8-aminomethyldihydrolipoyllysine + CO2 (R03425, EC 1.4.4.2). Catalysed by glycine cleavage system P protein (glycine dehydrogenase): gcvP (ET475_14025).
Step 2: [Protein]-S8-aminomethyldihydrolipoyllysine + Tetrahydrofolate <=> Dihydrolipoylprotein + 5,10-Methylenetetrahydrofolate + Ammonia (R04125, EC 2.1.2.10). Catalysed by glycine cleavage system T protein (aminomethyltransferase): ET475_14015.
Step 3: Dihydrolipoylprotein => Lipoylprotein. Dihydrolipoylprotein + NAD+ <=> Lipoylprotein + NADH + H+ (R03815, EC 1.8.1.4). Catalysed by dihydrolipoyl dehydrogenase: lpdA.
Step 4: From the substrate of step 2: Glycine + Tetrahydrofolate => Ammonia + 5,10-Methylenetetrahydrofolate. Glycine + Tetrahydrofolate + NAD+ <=> 5,10-Methylenetetrahydrofolate + Ammonia + CO2 + NADH + H+ (R01221, EC 1.4.1.27). Catalysed by glycine cleavage system P protein (glycine dehydrogenase): gcvP; dihydrolipoyl dehydrogenase: lpdA; glycine cleavage system T protein (aminomethyltransferase): ET475_14015; glycine cleavage system H protein: gcvH (ET475_14020).

Serine biosynthesis, glycerate-3P => serine (module M00020, complete in this genome):
Step 1: 3-Phospho-D-glycerate => 3-Phosphonooxypyruvate. 3-Phospho-D-glycerate + NAD+ <=> 3-Phosphonooxypyruvate + NADH + H+ (R01513, EC 1.1.1.95). Catalysed by D-3-phosphoglycerate dehydrogenase / 2-oxoglutarate reductase: ET475_14645.
Step 2: 3-Phosphonooxypyruvate => O-Phospho-L-serine. O-Phospho-L-serine + 2-Oxoglutarate <=> 3-Phosphonooxypyruvate + L-Glutamate (R04173, EC 2.6.1.52). Catalysed by phosphoserine aminotransferase: ET475_01075.
Step 3: O-Phospho-L-serine => L-Serine. O-Phospho-L-serine + H2O <=> L-Serine + Orthophosphate (R00582, EC 3.1.3.3). Catalysed by phosphoserine phosphatase: serB (ET475_17095).

Cysteine biosynthesis, serine => cysteine (module M00021, complete in this genome):
Step 1: L-Serine => O-Acetyl-L-serine. L-Serine + Acetyl-CoA <=> O-Acetyl-L-serine + CoA (R00586, EC 2.3.1.30). Catalysed by serine O-acetyltransferase: cysE (ET475_12500).
Step 2: O-Acetyl-L-serine + Hydrogen sulfide => L-Cysteine. O-Acetyl-L-serine + Hydrogen sulfide <=> L-Cysteine + Acetate (R00897, EC 2.5.1.47). Catalysed by cysteine synthase: ET475_06480, cysK (ET475_12505).

Phosphate acetyltransferase-acetate kinase pathway, acetyl-CoA => acetate (module M00579, complete in this genome):
Step 1: Acetyl-CoA <=> Acetyl phosphate. Acetyl-CoA + Orthophosphate <=> CoA + Acetyl phosphate (R00230, EC 2.3.1.8). Catalysed by phosphate acetyltransferase: ET475_01530.
Step 2: Acetyl phosphate <=> Acetate. ATP + Acetate <=> ADP + Acetyl phosphate (R00315, EC 2.7.2.1). Catalysed by acetate kinase: ET475_01525.

Reductive pentose phosphate cycle (Calvin cycle) (module M00165, partly present):
Step 1: CO2 + D-Ribulose 1,5-bisphosphate => 3-Phospho-D-glycerate. Reaction R00024. No gene is listed for this step.
Step 2: 3-Phospho-D-glycerate <=> 3-Phospho-D-glyceroyl phosphate. Reaction R01512 (ET475_17270), as in step 7 of module M00001.
Step 3: 3-Phospho-D-glyceroyl phosphate <=> D-Glyceraldehyde 3-phosphate. Reaction R01061 (gap), as in step 6 of module M00001.
Step 4: D-Glyceraldehyde 3-phosphate <=> Glycerone phosphate. Reaction R01015 (ET475_09055, ET475_17265), as in step 5 of module M00001.
Step 5: D-Glyceraldehyde 3-phosphate + Glycerone phosphate <=> D-Fructose 1,6-bisphosphate. Reaction R01068 (fbaA), as in step 4 of module M00001.
Step 6: D-Fructose 1,6-bisphosphate => D-Fructose 6-phosphate. D-Fructose 1,6-bisphosphate + H2O <=> D-Fructose 6-phosphate + Orthophosphate (R00762, EC 3.1.3.11). Catalysed by fructose-1,6-bisphosphatase II: glpX (ET475_13785).
Step 7: D-Fructose 6-phosphate + D-Glyceraldehyde 3-phosphate <=> D-Erythrose 4-phosphate + D-Xylulose 5-phosphate. Reaction R01067 (ET475_06350, ET475_06355, ET475_17225), as in step 8 of module M00004.
Step 8: D-Erythrose 4-phosphate + Glycerone phosphate => Sedoheptulose 1,7-bisphosphate. Sedoheptulose 1,7-bisphosphate <=> Glycerone phosphate + D-Erythrose 4-phosphate (R01829, EC 4.1.2.13). Catalysed by fructose-bisphosphate aldolase, class II: fbaA.
Step 9: From the product of step 7: D-Erythrose 4-phosphate + D-Fructose 6-phosphate <=> Sedoheptulose 7-phosphate + D-Glyceraldehyde 3-phosphate. Reaction R08575 (tal), as in step 7 of module M00004.
Step 10: From the product of step 8: Sedoheptulose 1,7-bisphosphate => Sedoheptulose 7-phosphate. Reaction R01845. No gene is listed for this step.
Step 11: Sedoheptulose 7-phosphate + D-Glyceraldehyde 3-phosphate <=> D-Ribose 5-phosphate + D-Xylulose 5-phosphate. Reaction R01641 (ET475_06350, ET475_06355, ET475_17225), as in step 6 of module M00004.
Step 12: D-Ribose 5-phosphate <=> D-Ribulose 5-phosphate. Reaction R01056 (ET475_09050, ET475_16785), as in step 5 of module M00004.
Step 13: From the product of step 11: D-Xylulose 5-phosphate <=> D-Ribulose 5-phosphate. Reaction R01529 (rpe), as in step 4 of module M00004.
Step 14: D-Ribulose 5-phosphate => D-Ribulose 1,5-bisphosphate. Reaction R01523. No gene is listed for this step.

Semi-phosphorylative Entner-Doudoroff pathway, gluconate => glycerate-3P (module M00308, partly present):
Step 1: D-Gluconic acid => 2-Dehydro-3-deoxy-D-gluconate. Reaction R01538. No gene is listed for this step.
Step 2: 2-Dehydro-3-deoxy-D-gluconate => 2-Dehydro-3-deoxy-6-phospho-D-gluconate. ATP + 2-Dehydro-3-deoxy-D-gluconate <=> ADP + 2-Dehydro-3-deoxy-6-phospho-D-gluconate (R01541, EC 2.7.1.45). Catalysed by 2-dehydro-3-deoxygluconokinase: ET475_09845.
Step 3: 2-Dehydro-3-deoxy-6-phospho-D-gluconate <=> D-Glyceraldehyde 3-phosphate + Pyruvate (R05605, EC 4.1.2.14). Catalysed by 2-dehydro-3-deoxyphosphogluconate aldolase / (4S)-4-hydroxy-2-oxoglutarate aldolase: ET475_02710.
Step 4: D-Glyceraldehyde 3-phosphate <=> 3-Phospho-D-glyceroyl phosphate. Reaction R01061 (gap), as in step 6 of module M00001.
Step 5: 3-Phospho-D-glyceroyl phosphate <=> 3-Phospho-D-glycerate. Reaction R01512 (ET475_17270), as in step 7 of module M00001.

Further reactions:
  Acetyl-CoA => Malonyl-CoA. ATP + Acetyl-CoA + HCO3- <=> ADP + Orthophosphate + Malonyl-CoA (R00742, EC 6.4.1.2). Catalysed by acetyl-CoA carboxylase, biotin carboxylase subunit: ET475_04475; acetyl-CoA carboxylase biotin carboxyl carrier protein: accB (ET475_04480); acetyl-CoA/propionyl-CoA/long-chain acyl-CoA carboxylase, biotin carboxylase, biotin carboxyl carrier protein: ET475_11695.
  Propanoyl-CoA => (S)-Methylmalonyl-CoA. ATP + Propanoyl-CoA + HCO3- <=> ADP + Orthophosphate + (S)-Methylmalonyl-CoA (R01859, EC 6.4.1.3). Catalysed by acetyl-CoA/propionyl-CoA/long-chain acyl-CoA carboxylase, biotin carboxylase, biotin carboxyl carrier protein: ET475_11695; propionyl-CoA/long-chain acyl-CoA carboxylase carboxyl transferase subunit: ET475_11730.
  (S)-3-Hydroxybutanoyl-CoA <=> Acetoacetyl-CoA. (S)-3-Hydroxybutanoyl-CoA + NAD+ <=> Acetoacetyl-CoA + NADH + H+ (R01975, EC 1.1.1.35). Catalysed by 3-hydroxyacyl-CoA dehydrogenase: ET475_06135.
  Acetoacetyl-CoA <=> Acetyl-CoA. 2 Acetyl-CoA <=> CoA + Acetoacetyl-CoA (R00238, EC 2.3.1.9). Catalysed by acetyl-CoA C-acetyltransferase: ET475_14595.
  Pyruvate => Phosphoenolpyruvate. ATP + Pyruvate + H2O <=> AMP + Phosphoenolpyruvate + Orthophosphate (R00199, EC 2.7.9.2). Catalysed by pyruvate, water dikinase: ET475_04455, ET475_04460.
  Pyruvate => Oxaloacetate. ATP + Pyruvate + HCO3- <=> ADP + Orthophosphate + Oxaloacetate (R00344, EC 6.4.1.1). Catalysed by pyruvate carboxylase: ET475_17625.
  Glycine => L-Serine. 5,10-Methylenetetrahydrofolate + Glycine + H2O <=> Tetrahydrofolate + L-Serine (R00945, EC 2.1.2.1). Catalysed by glycine hydroxymethyltransferase: ET475_02235.
  Acetate => Acetyl-CoA. ATP + Acetate + CoA <=> AMP + Diphosphate + Acetyl-CoA (R00235, EC 6.2.1.1). Catalysed by acetyl-CoA synthetase: ET475_02535.
  Formate + Tetrahydrofolate => 10-Formyltetrahydrofolate. Tetrahydrofolate + Formate + ATP <=> ADP + Orthophosphate + 10-Formyltetrahydrofolate (R00943, EC 6.3.4.3). Catalysed by formate--tetrahydrofolate ligase: ET475_07810.
  10-Formyltetrahydrofolate => 5,10-Methenyltetrahydrofolate. 5,10-Methenyltetrahydrofolate + H2O <=> 10-Formyltetrahydrofolate + H+ (R01655, EC 3.5.4.9). Catalysed by methylenetetrahydrofolate dehydrogenase (NADP+) / methenyltetrahydrofolate cyclohydrolase: ET475_02230.
  5,10-Methenyltetrahydrofolate => 5,10-Methylenetetrahydrofolate. 5,10-Methylenetetrahydrofolate + NADP+ <=> 5,10-Methenyltetrahydrofolate + NADPH (R01220, EC 1.5.1.5). Catalysed by methylenetetrahydrofolate dehydrogenase (NADP+) / methenyltetrahydrofolate cyclohydrolase: ET475_02230.
  5,10-Methylenetetrahydrofolate => 5-Methyltetrahydrofolate. 5-Methyltetrahydrofolate + NAD+ <=> 5,10-Methylenetetrahydrofolate + NADH + H+ (R07168, EC 1.5.1.54). Catalysed by methylenetetrahydrofolate reductase (NADH): ET475_04575, ET475_13005.
  Propanoyl-CoA => Propenoyl-CoA. Propanoyl-CoA + Oxygen <=> Propenoyl-CoA + Hydrogen peroxide (R12356, EC 1.3.3.6). Catalysed by acyl-CoA oxidase: ET475_07850.
  3-Oxopropanoate => Acetyl-CoA. 3-Oxopropanoate + CoA + NAD+ <=> Acetyl-CoA + CO2 + NADH + H+ (R00705, EC 1.2.1.18, 1.2.1.27). Catalysed by malonate-semialdehyde dehydrogenase (acetylating) / methylmalonate-semialdehyde dehydrogenase: ET475_03750, ET475_17670.
  3-Oxopropanoate => Acetyl-CoA. 3-Oxopropanoate + CoA + NADP+ <=> Acetyl-CoA + CO2 + NADPH + H+ (R00706, EC 1.2.1.18). Catalysed by malonate-semialdehyde dehydrogenase (acetylating) / methylmalonate-semialdehyde dehydrogenase: ET475_03750, ET475_17670.
  D-Ribose 5-phosphate <=> 5-Phospho-alpha-D-ribose 1-diphosphate. ATP + D-Ribose 5-phosphate <=> AMP + 5-Phospho-alpha-D-ribose 1-diphosphate (R01049, EC 2.7.6.1). Catalysed by ribose-phosphate pyrophosphokinase: ET475_13370.
  Pyruvate => Acetyl-CoA. Pyruvate + CoA + NAD+ <=> Acetyl-CoA + CO2 + NADH + H+ (R00209, EC 1.2.1.104). Catalysed by pyruvate dehydrogenase E1 component subunit alpha: ET475_09565; pyruvate dehydrogenase E1 component subunit beta: ET475_09560; pyruvate dehydrogenase E1 component: aceE (ET475_16015); dihydrolipoyl dehydrogenase: lpdA; pyruvate dehydrogenase E2 component (dihydrolipoyllysine-residue acetyltransferase): ET475_09555, sucB (ET475_15935).
  Butanoyl-CoA => Crotonoyl-CoA. Butanoyl-CoA + FAD <=> FADH2 + Crotonoyl-CoA (R01175, EC 1.3.3.6). Catalysed by acyl-CoA oxidase: ET475_07850.
  (S)-3-Hydroxybutanoyl-CoA <=> Acetoacetyl-CoA. (S)-3-Hydroxybutanoyl-CoA + NADP+ <=> Acetoacetyl-CoA + NADPH + H+ (R01976, EC 1.1.1.157). Catalysed by 3-hydroxybutyryl-CoA dehydrogenase: ET475_06135.
  2-Oxoglutarate => Succinyl-CoA. 2-Oxoglutarate + CoA + NAD+ <=> Succinyl-CoA + CO2 + NADH + H+ (R08549, EC 1.2.1.105). Catalysed by dihydrolipoyl dehydrogenase: lpdA; multifunctional 2-oxoglutarate metabolism enzyme: ET475_12270.
  alpha-D-Glucose 6-phosphate <=> beta-D-Fructose 6-phosphate (R02740, EC 5.3.1.9). Catalysed by glucose-6-phosphate isomerase: ET475_10420, ET475_17235.
  L-Serine => Ammonia + Pyruvate. L-Serine <=> Pyruvate + Ammonia (R00220, EC 4.3.1.17, 4.3.1.19). Catalysed by L-serine dehydratase: ET475_10255; threonine dehydratase: ET475_13670.
  D-Gluconic acid => 6-Phospho-D-gluconate. ATP + D-Gluconic acid <=> ADP + 6-Phospho-D-gluconate (R01737, EC 2.7.1.12). Catalysed by gluconokinase: ET475_06885, ET475_07760.

Modules complete in this genome:
  Serine biosynthesis, glycerate-3P => serine (M00020)
  Cysteine biosynthesis, serine => cysteine (M00021)
  Citrate cycle, first carbon oxidation, oxaloacetate => 2-oxoglutarate (M00010)
  Citrate cycle, second carbon oxidation, 2-oxoglutarate => oxaloacetate (M00011)
  Glyoxylate cycle (M00012)
  Glycolysis, core module involving three-carbon compounds (M00002)
  Pentose phosphate pathway (Pentose phosphate cycle) (M00004)
  PRPP biosynthesis, ribose-5P => PRPP (M00005)
  Pentose phosphate pathway, oxidative phase, glucose-6P => ribulose-5P (M00006)
  Glycolysis (Embden-Meyerhof pathway), glucose => pyruvate (M00001)
  Pentose phosphate pathway, non-oxidative phase, fructose-6P => ribose-5P (M00007)
  Citrate cycle (TCA cycle, Krebs cycle) (M00009)
  Glycine cleavage system (M00621)
  Phosphate acetyltransferase-acetate kinase pathway, acetyl-CoA => acetate (M00579)
  Pyruvate oxidation, pyruvate => acetyl-CoA (M00307)
  Methylcitrate cycle (M00982)
